Lactobacillus brevis strain TMW 1.2108 (Tjmoutinho/Lactobacillus): Starch and sucrose metabolism
Organism: Levilactobacillus brevis
9 reactions and 16 genes.
The model file names no subsystems; reactions are grouped by the subsystem or pathway that their identifiers have in BiGG, VMH, KEGG or MetaCyc, so a group may be only a fragment of its pathway.

1. alpha,alpha-Trehalose:orthophosphate beta-D-glucosyltransferase, EC 2.4.1.64
   Phosphate + TRHL <=> D-Glucose + beta-D-Glucose 1-phosphate  (cytosol)
   Genes: (1580__SBML_DOTwSBML_DOT__peg_._2427 or 1580__SBML_DOTwSBML_DOT__peg_._2671 or 1580__SBML_DOTwSBML_DOT__peg_._431) and 1580__SBML_DOTwSBML_DOT__peg_._2427

2. Maltose:phosphate 1-beta-D-glucosyltransferase, EC 2.4.1.8
   Phosphate + Maltose <=> D-Glucose + beta-D-Glucose 1-phosphate  (cytosol)
   Genes: (1580__SBML_DOTwSBML_DOT__peg_._2427 or 1580__SBML_DOTwSBML_DOT__peg_._2671 or 1580__SBML_DOTwSBML_DOT__peg_._431) and 1580__SBML_DOTwSBML_DOT__peg_._2427

3. Maltodextrin glucosidase (maltotriose), EC 2.4.1.8, 3.2.1.20
   H2O + Amylotriose <=> D-Glucose + Maltose  (cytosol)
   Genes: 1580__SBML_DOTwSBML_DOT__peg_._2436

4. Dextrin 6-alpha-D-glucanohydrolase, EC 3.2.1.33
   H2O + Starch <=> D-Glucose + Amylose  (cytosol)
   Genes: 1580__SBML_DOTwSBML_DOT__peg_._22 or 1580__SBML_DOTwSBML_DOT__peg_._2579 or 1580__SBML_DOTwSBML_DOT__peg_._447

5. alpha,alpha-Trehalose glucohydrolase, EC 3.2.1.28
   H2O + TRHL <=> 2 D-Glucose  (cytosol)
   Genes: 1580__SBML_DOTwSBML_DOT__peg_._190 or 1580__SBML_DOTwSBML_DOT__peg_._191

6. maltose glucohydrolase, EC 3.2.1.20
   H2O + Maltose => 2 D-Glucose  (cytosol)
   Genes: 1580__SBML_DOTwSBML_DOT__peg_._2436 or (1580__SBML_DOTwSBML_DOT__peg_._189 or 1580__SBML_DOTwSBML_DOT__peg_._792)

7. beta-D-Glucose 1-phosphate 1,6-phosphomutase, EC 5.4.2.6
   beta-D-Glucose 1-phosphate <=> beta-D-Glucose 6-phosphate  (cytosol)
   Genes: (1580__SBML_DOTwSBML_DOT__peg_._1737 or 1580__SBML_DOTwSBML_DOT__peg_._2148 or 1580__SBML_DOTwSBML_DOT__peg_._2673) or (1580__SBML_DOTwSBML_DOT__peg_._1737 or 1580__SBML_DOTwSBML_DOT__peg_._2148 or 1580__SBML_DOTwSBML_DOT__peg_._2673)

8. cellobiose glucohydrolase, EC 3.2.1.21
   H2O + CELB => 2 beta-D-Glucose  (cytosol)
   Genes: 1580__SBML_DOTwSBML_DOT__peg_._2184 or 1580__SBML_DOTwSBML_DOT__peg_._2185

9. cellobiose glucohydrolase, EC 3.2.1.21, 3.2.1.74
   H2O + CELB => 2 D-Glucose  (cytosol)
   Genes: 1580__SBML_DOTwSBML_DOT__peg_._2184 or 1580__SBML_DOTwSBML_DOT__peg_._2185